Alternate Carbon and Nitrogen source, D Amino acids Metabolism in Pseudomonas putida KT2440
Subsystem of m9-EX_glc_e:3.72-EX_fru_e:0.66Context_Model (extrevaro/e-merlin), a genome-scale metabolic model of Pseudomonas putida KT2440. It holds 12 reactions and 5 genes.
The model file names no subsystems; reactions are grouped by the subsystem or pathway that their identifiers have in BiGG, VMH, KEGG or MetaCyc, so a group may be only a fragment of its pathway.

1. Asparagine racemase
   L-Asparagine ⇌ D Asparagine  (cytosol)
   Genes: PP_3722

2. Cysteine racemase
   L-Cysteine ⇌ D-Cysteine  (cytosol)
   Genes: PP_3722

3. Methionine racemase
   L-Methionine ⇌ D-Methionine  (cytosol)
   Genes: PP_3722

4. D Amino acid dehydrogenase  D met
   D-Methionine + FAD + H2O → 2-keto-4-methylthiobutyrate + FADH2 + Ammonium  (cytosol)
   Genes: PP_2246 or PP_4434 or PP_5270

5. D Amino acid dehydrogenase  tyr D
   FAD + H2O + D Tyrosine → 3-(4-Hydroxyphenyl)pyruvate + FADH2 + Ammonium  (cytosol)
   Genes: PP_2246 or PP_4434 or PP_5270

6. D Amino acid dehydrogenase  val D
   FAD + H2O + D Valine → 3-Methyl-2-oxobutanoate + FADH2 + Ammonium  (cytosol)
   Genes: PP_2246 or PP_4434 or PP_5270

7. D Amino acid dehydrogenase  arg D
   D-Arginine + FAD + H2O → FADH2 + Ammonium + 2-Oxoarginine  (cytosol)
   Genes: PP_2246 or PP_4434 or PP_5270

8. D Amino acid dehydrogenase  leu D
   FAD + D Leucine + H2O → 4-Methyl-2-oxopentanoate + FADH2 + Ammonium  (cytosol)
   Genes: PP_2246 or PP_4434 or PP_5270

9. D Amino acid dehydrogenase  orn D
   FAD + H2O + D-Ornithine → 5-Amino-2-oxopentanoate + FADH2 + Ammonium  (cytosol)
   Genes: PP_2246 or PP_4434 or PP_5270

10. D Amino acid dehydrogenase  pro D
   FAD + D-Proline → 1-Pyrroline-2-carboxylate + FADH2 + H+  (cytosol)
   Genes: PP_2246 or PP_4434 or PP_5270

11. Delta1 piperideine 2 carboxylate reductase
   1-Pyrroline-2-carboxylate + 2 H+ + NADPH → NADP+ + L-Proline  (cytosol)
   Genes: PP_3591

12. D Amino acid dehydrogenase  ser D
   FAD + H2O + D-Serine → FADH2 + Hydroxypyruvate + Ammonium  (cytosol)
   Genes: PP_4434 or PP_5270

Genes: PP_3591, PP_3722, PP_2246, PP_4434, PP_5270